methyl tert-butyl ether degradation in an organism or community that the file does not name
Subsystem of ccme_p (ZOROLOLO/Chroococcidiopsis_GEM), a genome-scale metabolic model of an organism or community that the file does not name. It holds 40 reactions and 6 genes.

reaction | equation | compartment | EC | gene rule | PMID
rxn00598_c0: Succinyl-CoA:acetyl-CoA C-acyltransferase | CoA + 3-Oxoadipyl-CoA => Acetyl-CoA + Succinyl-CoA | cytosol | 2.3.1.16, 2.3.1.9 | NZ_CP083761_1_3065 or NZ_CP083761_1_3509 | -
rxn00178_c0: Acetyl-CoA:acetyl-CoA C-acetyltransferase | 2 Acetyl-CoA <=> CoA + Acetoacetyl-CoA | cytosol | 2.3.1.16, 2.3.1.9 | NZ_CP083761_1_3065 or NZ_CP083761_1_3509 | -
rxn01451_c0: (S)-3-Hydroxybutanoyl-CoA:NAD+ oxidoreductase | NAD + (S)-3-Hydroxybutyryl-CoA <=> H+ + NADH + Acetoacetyl-CoA | cytosol | 1.1.1.35 | NZ_CP083761_1_2236 or NZ_CP083761_1_3066 or NZ_CP083762_1_676 | -
rxn00676_c0: acetyl-CoA:propanoyl-CoA 2-C-acetyltransferase | Acetyl-CoA + Propionyl-CoA <=> CoA + 2-Methylacetoacetyl-CoA | cytosol | 2.3.1.16, 2.3.1.9 | NZ_CP083761_1_3065 or NZ_CP083761_1_3509 | -
rxn00874_c0: butanoyl-CoA:acetyl-CoA C-butanoyltransferase | Acetyl-CoA + Butyryl-CoA <=> CoA + 3-Oxohexanoyl-CoA | cytosol | 2.3.1.16, 2.3.1.9 | NZ_CP083761_1_3065 or NZ_CP083761_1_3509 | -
rxn03249_c0: (S)-Hydroxyhexanoyl-CoA:NAD+ oxidoreductase | NAD + (S)-Hydroxyhexanoyl-CoA <=> H+ + NADH + 3-Oxohexanoyl-CoA | cytosol | 1.1.1.35 | NZ_CP083761_1_2236 or NZ_CP083761_1_3066 or NZ_CP083762_1_676 | -
rxn02680_c0: Octanoyl-CoA:acetyl-CoA C-acyltransferase | Acetyl-CoA + Octanoyl-CoA <=> CoA + 3-Oxodecanoyl-CoA | cytosol | 2.3.1.16, 2.3.1.9 | NZ_CP083761_1_3065 or NZ_CP083761_1_3509 | -
rxn03244_c0: (S)-Hydroxydecanoyl-CoA:NAD+ oxidoreductase | NAD + (S)-Hydroxydecanoyl-CoA <=> H+ + NADH + 3-Oxodecanoyl-CoA | cytosol | 1.1.1.35 | NZ_CP083761_1_2236 or NZ_CP083761_1_3066 or NZ_CP083762_1_676 | -
rxn02804_c0: myristoyl-CoA:acetylCoA C-myristoyltransferase | Acetyl-CoA + Myristoyl-CoA <=> CoA + 3-Oxopalmitoyl-CoA | cytosol | 2.3.1.16, 2.3.1.9 | NZ_CP083761_1_3065 or NZ_CP083761_1_3509 | -
rxn03239_c0: (S)-3-Hydroxyhexadecanoyl-CoA:NAD+ oxidoreductase | NAD + (S)-3-Hydroxyhexadecanoyl-CoA <=> H+ + NADH + 3-Oxopalmitoyl-CoA | cytosol | 1.1.1.35 | NZ_CP083761_1_2236 or NZ_CP083761_1_3066 or NZ_CP083762_1_676 | -
rxn03243_c0: Decanoyl-CoA:acetyl-CoA C-acyltransferase | Acetyl-CoA + Decanoyl-CoA <=> CoA + 3-Oxododecanoyl-CoA | cytosol | 2.3.1.16, 2.3.1.9 | NZ_CP083761_1_3065 or NZ_CP083761_1_3509 | -
rxn03242_c0: (S)-3-Hydroxydodecanoyl-CoA:NAD+ oxidoreductase | NAD + (S)-3-Hydroxydodecanoyl-CoA <=> H+ + NADH + 3-Oxododecanoyl-CoA | cytosol | 1.1.1.35 | NZ_CP083761_1_2236 or NZ_CP083761_1_3066 or NZ_CP083762_1_676 | -
rxn03248_c0: Hexanoyl-CoA:acetyl-CoA C-acyltransferase | Acetyl-CoA + Hexanoyl-CoA <=> CoA + 3-Oxooctanoyl-CoA | cytosol | 2.3.1.16, 2.3.1.9 | NZ_CP083761_1_3065 or NZ_CP083761_1_3509 | -
rxn03246_c0: (S)-Hydroxyoctanoyl-CoA:NAD+ oxidoreductase | NAD + (S)-Hydroxyoctanoyl-CoA <=> H+ + NADH + 3-Oxooctanoyl-CoA | cytosol | 1.1.1.35 | NZ_CP083761_1_2236 or NZ_CP083761_1_3066 or NZ_CP083762_1_676 | -
rxn03796_c0: rxn03796 | CoA + Benzoyl acetyl-CoA <=> H+ + Acetyl-CoA + Benzoyl-CoA | cytosol | 2.3.1.16, 2.3.1.9 | NZ_CP083761_1_3065 or NZ_CP083761_1_3509 | -
rxn05831_c0: Acyl-CoA:acetyl-CoA C-acyltransferase | Acetyl-CoA + Acyl-CoA <=> CoA + 3-Oxoacyl-CoA | cytosol | 2.3.1.16, 2.3.1.9 | NZ_CP083761_1_3065 or NZ_CP083761_1_3509 | -
rxn06037_c0: (3S)-3-Hydroxyacyl-CoA:NAD+ oxidoreductase | NAD + (S)-3-Hydroxyacyl-CoA <=> H+ + NADH + 3-Oxoacyl-CoA | cytosol | 1.1.1.35 | NZ_CP083761_1_2236 or NZ_CP083761_1_3066 or NZ_CP083762_1_676 | -
rxn06510_c0: Lauroyl-CoA:acetyl-CoA C-acyltransferase | Acetyl-CoA + Lauroyl-CoA <=> CoA + 3-Oxotetradecanoyl-CoA | cytosol | 2.3.1.16, 2.3.1.9 | NZ_CP083761_1_3065 or NZ_CP083761_1_3509 | -
rxn06777_c0: (S)-3-Hydroxytetradecanoyl-CoA:NAD+ oxidoreductase | H+ + NADH + 3-Oxotetradecanoyl-CoA => NAD + (S)-3-Hydroxytetradecanoyl-CoA | cytosol | 1.1.1.35 | NZ_CP083761_1_2236 or NZ_CP083761_1_3066 or NZ_CP083762_1_676 | -
rxn07681_c0: rxn07681 | Acetyl-CoA + OPC6-CoA <=> CoA + 3-Oxo-OPC8-CoA | cytosol | 2.3.1.16, 2.3.1.9 | NZ_CP083761_1_3065 or NZ_CP083761_1_3509 | -
rxn07680_c0: rxn07680 | NAD + 3-Hydroxy-OPC8-CoA <=> H+ + NADH + 3-Oxo-OPC8-CoA | cytosol | 1.1.1.35 | NZ_CP083761_1_2236 or NZ_CP083761_1_3066 or NZ_CP083762_1_676 | -
rxn07685_c0: rxn07685 | Acetyl-CoA + OPC4-CoA <=> CoA + 3-Oxo-OPC6-CoA | cytosol | 2.3.1.16, 2.3.1.9 | NZ_CP083761_1_3065 or NZ_CP083761_1_3509 | -
rxn07684_c0: rxn07684 | NAD + 3-Hydroxy-OPC6-CoA <=> H+ + NADH + 3-Oxo-OPC6-CoA | cytosol | 1.1.1.35 | NZ_CP083761_1_2236 or NZ_CP083761_1_3066 or NZ_CP083762_1_676 | -
rxn07689_c0: rxn07689 | Acetyl-CoA + (+)-7-Isojasmonic acid CoA <=> CoA + 3-Oxo-OPC4-CoA | cytosol | 2.3.1.16, 2.3.1.9 | NZ_CP083761_1_3065 or NZ_CP083761_1_3509 | -
rxn07688_c0: rxn07688 | NAD + 3-Hydroxy-OPC4-CoA <=> H+ + NADH + 3-Oxo-OPC4-CoA | cytosol | 1.1.1.35 | NZ_CP083761_1_2236 or NZ_CP083761_1_3066 or NZ_CP083762_1_676 | -
rxn07727_c0: rxn07727 | Acetyl-CoA + (4Z,7Z,10Z,13Z,16Z,19Z)-Docosahexaenoyl-CoA <=> CoA + (6Z,9Z,12Z,15Z,18Z,21Z)-3-Oxotetracosahexa-6,9,12,15,18,21-enoyl-CoA | cytosol | 2.3.1.16, 2.3.1.9 | NZ_CP083761_1_3065 or NZ_CP083761_1_3509 | -
rxn07743_c0: rxn07743 | Acetyl-CoA + (4Z,7Z,10Z,13Z,16Z)-Docosapentaenoyl-CoA <=> CoA + (6Z,9Z,12Z,15Z,18Z)-3-Oxotetracosapenta-6,9,12,15,18-enoyl-CoA | cytosol | 2.3.1.16, 2.3.1.9 | NZ_CP083761_1_3065 or NZ_CP083761_1_3509 | -
rxn07880_c0: 7-methyl-3-oxo-6-octenoyl-CoA:acetyl-CoA C-acyltransferase | CoA + 7-Methyl-3-oxo-6-octenoyl-CoA <=> Acetyl-CoA + 5-Methylhex-4-enoyl-CoA | cytosol | 2.3.1.16, 2.3.1.9 | NZ_CP083761_1_3065 or NZ_CP083761_1_3509 | -
rxn07884_c0: 3-methylcrotonyl-CoA:acetyl-CoA C-acyltransferase | CoA + 5-Methyl-3-oxo-4-hexenoyl-CoA <=> H+ + Acetyl-CoA + Dimethylacryloyl-CoA | cytosol | 2.3.1.16, 2.3.1.9 | NZ_CP083761_1_3065 or NZ_CP083761_1_3509 | -
rxn03287_c0: 3alpha,7alpha,24-trihydroxy-5beta-cholestanoyl-CoA:NAD+ oxidoreductase | NAD + 3alpha,7alpha,24-Trihydroxy-5beta-cholestanoyl-CoA <=> H+ + NADH + 3alpha,7alpha-Dihydroxy-5beta-24-oxocholestanoyl-CoA | cytosol | 1.1.1.35 | NZ_CP083761_1_2236 or NZ_CP083761_1_3066 or NZ_CP083762_1_676 | -
rxn03288_c0: acetyl-CoA C-acyltransferase, putative / 3-ketoacyl-CoA thiolase, putative | CoA + 3alpha,7alpha-Dihydroxy-5beta-24-oxocholestanoyl-CoA => Propionyl-CoA + Chenodeoxyglycocholoyl-CoA | cytosol | 2.3.1.16, 2.3.1.9 | NZ_CP083761_1_3065 or NZ_CP083761_1_3509 | -
rxn03289_c0: 3alpha,7alpha,12alpha,24-tetrahydroxy-5beta-cholestanoyl-CoA:NAD+ oxidoreductase | NAD + 3alpha,7alpha,12alpha,24-Tetrahydroxy-5beta-cholestanoyl-CoA <=> H+ + NADH + 3alpha,7alpha,12alpha-Trihydroxy-5beta-24-oxocholestanoyl-CoA | cytosol | 1.1.1.35 | NZ_CP083761_1_2236 or NZ_CP083761_1_3066 or NZ_CP083762_1_676 | -
rxn15495_c0: 3alpha,7alpha,12alpha,24-tetrahydroxy-5beta-cholestanoyl-CoA:NAD+ oxidoreductase | NAD + (24R,25R)-3alpha,7alpha,12alpha,24-Tetrahydroxy-5beta-cholestan-26- oyl-CoA <=> H+ + NADH + 3alpha,7alpha,12alpha-Trihydroxy-5beta-24-oxocholestanoyl-CoA | cytosol | 1.1.1.35 | NZ_CP083761_1_2236 or NZ_CP083761_1_3066 or NZ_CP083762_1_676 | -
rxn03860_c0: (3S)-3-Hydroxyacyl-CoA:NAD+ oxidoreductase | NAD + (Hydroxymethylphenyl)succinyl-CoA <=> H+ + NADH + Benzoylsuccinyl-CoA | cytosol | 1.1.1.35 | NZ_CP083761_1_2236 or NZ_CP083761_1_3066 or NZ_CP083762_1_676 | -
rxn04750_c0: (S)-3-hydroxyacyl-CoA:NAD+ oxidoreductase | H+ + NADH + 3-Oxoadipyl-CoA => NAD + (3S)-3-Hydroxyadipyl-CoA | cytosol | 1.1.1.35 | NZ_CP083761_1_2236 or NZ_CP083761_1_3066 or NZ_CP083762_1_676 | -
rxn07883_c0: 3-hydroxy-5-methylhex-4-enoyl-CoA:NAD+ oxidoreductase | NAD + 3-Hydroxy-5-methylhex-4-enoyl-CoA <=> H+ + NADH + 5-Methyl-3-oxo-4-hexenoyl-CoA | cytosol | 1.1.1.35 | NZ_CP083761_1_2236 or NZ_CP083761_1_3066 or NZ_CP083762_1_676 | -
rxn08700_c0: 3-hydroxyacyl-CoA dehydrogenase (3-oxooctadecanoyl-CoA) | NAD + (S)-3-Hydroxyoctadecanoyl-CoA => H+ + NADH + 3-Oxostearoyl-CoA | cytosol | 1.1.1.35 | NZ_CP083761_1_2236 or NZ_CP083761_1_3066 or NZ_CP083762_1_676 | -
rxn08767_c0: 3-ketoacyl-CoA thiolase | CoA + 3-Oxostearoyl-CoA => H+ + Acetyl-CoA + Palmitoyl-CoA | cytosol | 2.3.1.16, 2.3.1.9 | NZ_CP083761_1_3065 or NZ_CP083761_1_3509 | -
rxn13823_c0: phenazine-1-carboxylic acid synthesis, step 2 | H2O + 2-amino-2-deoxyisochorismic acid => H+ + Pyruvate + trans-2,3-dihydro-3-hydroxyanthranilic acid | cytosol | 1.1.1.399 | NZ_CP083761_1_4429 | -
rxn15510_c0: 3-Hydroxy-2-methylpropanoate:NAD+ oxidoreductase | NAD + (2R)-3-hydroxy-2-methylpropanoate <=> H+ + NADH + (2S)-2-methyl-3-oxopropanoate | cytosol | 1.1.1.35 | NZ_CP083761_1_2236 or NZ_CP083761_1_3066 or NZ_CP083762_1_676 | -